BiGGr 562_11317: Cysteine Metabolism
Organism: Escherichia coli (genome 562.11317)
14 reactions and 27 genes.
The model file names no subsystems; reactions are grouped by the subsystem or pathway that their identifiers have in BiGG, VMH, KEGG or MetaCyc, so a group may be only a fragment of its pathway.

- ATP(4-) + GTP(4-) + H2O + sulfate -> 5'-adenylyl sulfate(2-) + GDP(3-) + phosphate + diphosphate(3-) in the cytosol. Sulfate adenyltransferase (EC 2.7.7.4), encoded by MMJEMHGJ_01322 and MMJEMHGJ_01323.
- 5'-adenylyl sulfate(2-) + ATP(4-) -> ADP(3-) + hydron + 3'-phosphonato-5'-adenylyl sulfate(4-) in the cytosol. adenylyl-sulfate kinase (EC 2.7.1.25), encoded by MMJEMHGJ_01324. Rhea 24152.
- 5 hydron + 3 NADPH(4-) + sulfite -> 3 H2O + hydrogen sulfide + 3 NADP(3-) in the cytosol. sulfite reductase (NADPH2) (EC 1.8.1.2), encoded by MMJEMHGJ_01304 and MMJEMHGJ_01305.
- O-acetyl-L-serine + hydrogen sulfide -> acetate + L-cysteine zwitterion + hydron in the cytosol. cysteine synthase (EC 2.5.1.47, 2.5.1.65), encoded by MMJEMHGJ_01619 or MMJEMHGJ_01625. Rhea 14829.
- L-cysteine zwitterion + H2O -> hydrogen sulfide + ammonium + pyruvate in the cytosol. Cysteine Desulfhydrase (EC 4.4.1.1, 4.4.1.28, 4.4.1.8), encoded by MMJEMHGJ_01066 or MMJEMHGJ_00362. Rhea 24931.
- 2-oxoglutarate(2-) + L-cysteine zwitterion -> L-glutamate(1-) + 3-mercaptopyruvate in the cytosol. cysteine transaminase irreversible (EC 2.6.1.1, 2.6.1.3), encoded by MMJEMHGJ_03127. Rhea 17441.
- hydrogen cyanide + 3-mercaptopyruvate -> hydron + pyruvate + thiocyanate in the cytosol. 3-mercaptopyruvate sulfurtransferase (EC 2.8.1.2), encoded by MMJEMHGJ_01524.
- 3-sulfinato-L-alaninate(2-) + 2 hydron -> L-alanine + sulfur dioxide in the cytosol. L-cysteine sulfinic acid desulfurase (EC 4.1.1.12, 4.4.1.1), encoded by MMJEMHGJ_01259 or MMJEMHGJ_02391.
- Reduced thioredoxin + 3'-phosphonato-5'-adenylyl sulfate(4-) -> Oxidized thioredoxin + 2 hydron + adenosine 3',5'-bismonophosphate(4-) + sulfite in the cytosol. Phosphoadenylyl-sulfate reductase (thioredoxin), encoded by (MMJEMHGJ_01462 and MMJEMHGJ_01306) or (MMJEMHGJ_00290 and MMJEMHGJ_01306).
- H2O + adenosine 3',5'-bismonophosphate(4-) -> adenosine 5'-monophosphate(2-) + phosphate in the cytosol. 3',5'-bisphosphate nucleotidase (EC 3.1.3.7, 3.1.3.97), encoded by MMJEMHGJ_04262. Rhea 10040.
- Glutaredoxin (reduced) + 3'-phosphonato-5'-adenylyl sulfate(4-) -> Glutaredoxin (oxidized) + 2 hydron + adenosine 3',5'-bismonophosphate(4-) + sulfite in the cytosol. Phosphoadenylyl-sulfate reductase (glutaredoxin), encoded by (MMJEMHGJ_00465 and MMJEMHGJ_01306) or (MMJEMHGJ_03206 and MMJEMHGJ_01306) or (MMJEMHGJ_02989 and MMJEMHGJ_01306) or (MMJEMHGJ_02418 and MMJEMHGJ_01306).
- acetyl-CoA(4-) + L-serine <-> O-acetyl-L-serine + coenzyme A(4-) in the cytosol. serine O-acetyltransferase (EC 2.3.1.30), encoded by MMJEMHGJ_00468. Rhea 24560.
- L-cysteinylglycine zwitterion + H2O -> L-cysteine zwitterion + glycine in the cytosol. alanyl aminopeptidase (cys-gly) (EC 3.4.11.1, 3.4.11.2, 3.4.11.23), encoded by MMJEMHGJ_03123 or MMJEMHGJ_04224 or MMJEMHGJ_01522 or MMJEMHGJ_03819. Rhea 28783.
- D-cysteine zwitterion + H2O -> hydrogen sulfide + ammonium + pyruvate in the cytosol. D-cysteine desulfhydrase (EC 4.4.1.15), encoded by MMJEMHGJ_02135. Rhea 11268.